halo_keggmodel_50 (Halo-GEM): Biosynthesis of vancomycin group antibiotics
Organism: an organism that the file does not name
3 reactions and 4 genes.

1. dTDPglucose 4,6-hydro-lyase (R06513), EC 4.2.1.46
   dTDP-glucose ⇌ H2O + dTDP-4-oxo-6-deoxy-D-glucose  (system)
   Genes: TD01GL002520
   Note: Included by getKEGGModelFromOrganism (using HMMs)

2. rxn04476 (R06627)
   S-Adenosyl-L-methionine + dTDP-3-amino-2,3,6-trideoxy-4-keto-D-glucose ⇌ S-Adenosyl-L-homocysteine + dTDP-3-amino-2,3,6-trideoxy-C-methyl-D-erythro-hexopyranos-4-ulose  (system)
   Genes: TD01GL003260
   Note: Included by getKEGGModelFromOrganism (using HMMs)

3. (S)-4-hydroxymandelate:oxygen 1-oxidoreductase (R06633), EC 1.1.3.46
   Oxygen + (S)-4-Hydroxymandelate ⇌ Hydrogen peroxide + 4-Hydroxyphenylglyoxylate  (system)
   Genes: TD01GL001814 or TD01GL000070
   Note: Included by getKEGGModelFromOrganism (using HMMs)

Genes: TD01GL002520, TD01GL003260, TD01GL001814, TD01GL000070